Galactose metabolism - Streptococcus pneumoniae SPNA45 (serotype 3)
KEGG pathway snu00052
Organism: Streptococcus pneumoniae SPNA45 (serotype 3) (Prokaryotes > Bacteria > Bacilli > Streptococcus)
Derived from the reference map by orthology, which does not show that the pathway is active here.
Class: Metabolism > Carbohydrate metabolism

Galactose degradation, Leloir pathway, galactose => alpha-D-glucose-1P (module M00632, complete in this genome)
Step 1: D-Galactose <=> alpha-D-Galactose (R10619, EC 5.1.3.3). Catalysed by aldose 1-epimerase: SPNA45_01963.
Step 2: alpha-D-Galactose => alpha-D-Galactose 1-phosphate. ATP + alpha-D-Galactose <=> ADP + alpha-D-Galactose 1-phosphate (R01092, EC 2.7.1.6). Catalysed by galactokinase: galK (SPNA45_00398).
Step 3: alpha-D-Galactose 1-phosphate + UDP-glucose <=> UDP-alpha-D-galactose + D-Glucose 1-phosphate. UDP-glucose + alpha-D-Galactose 1-phosphate <=> D-Glucose 1-phosphate + UDP-alpha-D-galactose (R00955, EC 2.7.7.12). Catalysed by UDPglucose--hexose-1-phosphate uridylyltransferase: galT (SPNA45_00399), SPNA45_00417.
Step 4: UDP-alpha-D-galactose <=> UDP-glucose. UDP-glucose <=> UDP-alpha-D-galactose (R00291, EC 5.1.3.2). Catalysed by UDP-glucose 4-epimerase: galE (SPNA45_00620), SPNA45_00385, SPNA45_00418.

Further reactions
  D-Tagatose 6-phosphate <=> D-Tagatose 1,6-bisphosphate. D-Tagatose 6-phosphate + ATP <=> D-Tagatose 1,6-bisphosphate + ADP (R03236, EC 2.7.1.11, 2.7.1.144). Catalysed by 6-phosphofructokinase 1: pfk (SPNA45_01199); tagatose 6-phosphate kinase: SPNA45_01453.
  D-Tagatose 1,6-bisphosphate <=> Glycerone phosphate + D-Glyceraldehyde 3-phosphate (R01069, EC 4.1.2.40). Catalysed by tagatose 1,6-diphosphate aldolase: SPNA45_01452.
  D-Tagatose 6-phosphate <=> D-Tagatose 1,6-bisphosphate. CTP + D-Tagatose 6-phosphate <=> CDP + D-Tagatose 1,6-bisphosphate (R03237, EC 2.7.1.11). Catalysed by 6-phosphofructokinase 1: pfk.
  D-Tagatose 6-phosphate <=> D-Tagatose 1,6-bisphosphate. UTP + D-Tagatose 6-phosphate <=> UDP + D-Tagatose 1,6-bisphosphate (R03238, EC 2.7.1.11). Catalysed by 6-phosphofructokinase 1: pfk.
  D-Tagatose 6-phosphate <=> D-Tagatose 1,6-bisphosphate. ITP + D-Tagatose 6-phosphate <=> IDP + D-Tagatose 1,6-bisphosphate (R03239, EC 2.7.1.11). Catalysed by 6-phosphofructokinase 1: pfk.
  Lactose => alpha-D-Glucose + D-Galactose. Lactose + H2O <=> alpha-D-Glucose + D-Galactose (R01678, EC 3.2.1.23). Catalysed by beta-galactosidase: bgaA (SPNA45_00990).
  alpha-D-Glucose <=> alpha-D-Glucose 6-phosphate. ATP + alpha-D-Glucose <=> ADP + alpha-D-Glucose 6-phosphate (R01786, EC 2.7.1.2). Catalysed by glucokinase: glkA (SPNA45_01009).
  Lactose => Lactose 6'-phosphate. Protein N(pi)-phospho-L-histidine + Lactose <=> Protein histidine + Lactose 6'-phosphate (R04393, EC 2.7.1.207). Catalysed by lactose PTS system EIICB component: SPNA45_01595.
  Lactose 6'-phosphate => D-Galactose 6-phosphate. Lactose 6'-phosphate + H2O <=> beta-D-Glucose + D-Galactose 6-phosphate (R03256, EC 3.2.1.85). Catalysed by 6-phospho-beta-galactosidase: SPNA45_01449.
  D-Galactose 6-phosphate <=> D-Tagatose 6-phosphate (R03240, EC 5.3.1.26). Catalysed by galactose-6-phosphate isomerase: SPNA45_01454, SPNA45_01455.
  Galactan => D-Galactose. Galactan + H2O <=> D-Galactose + Galactan (R01105, EC 3.2.1.23). Catalysed by beta-galactosidase: bgaA; beta-galactosidase: SPNA45_01969.
  alpha-D-Galactosyl-(1->3)-1D-myo-inositol <=> D-Galactose + myo-Inositol. alpha-D-Galactosyl-(1->3)-1D-myo-inositol + H2O <=> myo-Inositol + D-Galactose (R01194, EC 3.2.1.22). Catalysed by alpha-galactosidase: aga (SPNA45_00353).
  Raffinose => Sucrose. Raffinose + H2O <=> D-Galactose + Sucrose (R01103, EC 3.2.1.22). Catalysed by alpha-galactosidase: aga.
  Sucrose => D-Glucose + D-Fructose. Sucrose + H2O <=> D-Fructose + D-Glucose (R00801, EC 3.2.1.26). Catalysed by beta-fructofuranosidase: scrB (SPNA45_00519), SPNA45_00457.
  Raffinose => Melibiose. Raffinose + H2O <=> Melibiose + D-Fructose (R02410, EC 3.2.1.26). Catalysed by beta-fructofuranosidase: scrB, SPNA45_00457.
  Melibiose => D-Galactose + D-Glucose. Melibiose + H2O <=> D-Galactose + D-Glucose (R01101, EC 3.2.1.22). Catalysed by alpha-galactosidase: aga.
  Stachyose => D-Galactose + Raffinose. Stachyose + H2O <=> Raffinose + D-Galactose (R03634, EC 3.2.1.22). Catalysed by alpha-galactosidase: aga.
  Stachyose => D-Gal alpha 1->6D-Gal alpha 1->6D-Glucose. Stachyose + H2O <=> D-Gal alpha 1->6D-Gal alpha 1->6D-Glucose + D-Fructose (R03635, EC 3.2.1.26). Catalysed by beta-fructofuranosidase: scrB, SPNA45_00457.
  D-Gal alpha 1->6D-Gal alpha 1->6D-Glucose => Melibiose + D-Galactose. D-Gal alpha 1->6D-Gal alpha 1->6D-Glucose + H2O <=> D-Galactose + Melibiose (R05549, EC 3.2.1.22). Catalysed by alpha-galactosidase: aga.
  D-Glucose 1-phosphate <=> UDP-glucose. UTP + D-Glucose 1-phosphate <=> Diphosphate + UDP-glucose (R00289, EC 2.7.7.9). Catalysed by UTP--glucose-1-phosphate uridylyltransferase: hasC (SPNA45_00118), SPNA45_01685.
  D-Glucose 1-phosphate <=> alpha-D-Glucose 6-phosphate (R00959, EC 5.4.2.2). Catalysed by phosphoglucomutase: pgmA (SPNA45_00722), SPNA45_01684.
  3-beta-D-Galactosyl-sn-glycerol <=> Glycerol + D-Galactose. 3-beta-D-Galactosyl-sn-glycerol + H2O <=> D-Galactose + Glycerol (R01104, EC 3.2.1.22). Catalysed by alpha-galactosidase: aga.
  Epimelibiose <=> D-Mannose + D-Galactose. Epimelibiose + H2O <=> D-Mannose + D-Galactose (R01329, EC 3.2.1.22). Catalysed by alpha-galactosidase: aga.
  Melibiitol <=> D-Sorbitol + D-Galactose. Melibiitol + H2O <=> D-Sorbitol + D-Galactose (R02926, EC 3.2.1.22). Catalysed by alpha-galactosidase: aga.
  N-Acetyl-D-galactosamine => N-Acetyl-D-galactosamine 6-phosphate. N-Acetyl-D-galactosamine + Protein N(pi)-phospho-L-histidine <=> N-Acetyl-D-galactosamine 6-phosphate + Protein histidine (R08366, EC 2.7.1.-). Catalysed by N-acetylgalactosamine PTS system EIIA component: SPNA45_01716; N-acetylgalactosamine PTS system EIIB component: agaV (SPNA45_01714); N-acetylgalactosamine PTS system EIIC component: agaW (SPNA45_01713); N-acetylgalactosamine PTS system EIID component: agaD (SPNA45_01712).
  D-Galactosamine 6-phosphate => D-Tagatose 6-phosphate. D-Galactosamine 6-phosphate + H2O <=> D-Tagatose 6-phosphate + Ammonia (R08365, EC 3.5.99.-). Catalysed by D-galactosamine 6-phosphate deaminase/isomerase: agaS (SPNA45_01964).
  D-Galactosamine => D-Galactosamine 6-phosphate. D-Galactosamine + Protein N(pi)-phospho-L-histidine <=> D-Galactosamine 6-phosphate + Protein histidine (R08367, EC 2.7.1.-). Catalysed by N-acetylgalactosamine PTS system EIIA component: SPNA45_01716.

Compounds on the reference map, across all species
UDP-glucose; D-Glucose; UDP-alpha-D-galactose; D-Fructose 6-phosphate; Sucrose; D-Fructose; D-Glucose 1-phosphate; Glycerone phosphate; Glycerol; D-Glyceraldehyde 3-phosphate; D-Galactose; myo-Inositol; D-Mannose; Lactose; alpha-D-Glucose; alpha-D-Galactose 1-phosphate; Raffinose; D-Glyceraldehyde; alpha-D-Glucose 6-phosphate; D-Sorbitol; D-Tagatose; D-Galactonate; alpha-D-Galactose; D-Tagatose 6-phosphate; D-Galactose 6-phosphate; N-Acetyl-D-galactosamine; 2-Dehydro-3-deoxy-D-galactonate; alpha-D-Galactosyl-(1->3)-1D-myo-inositol; 2-Dehydro-3-deoxy-6-phospho-D-galactonate; Stachyose; Galactitol; D-Galactosamine; D-Galactono-1,5-lactone; D-Galactono-1,4-lactone; UDP-alpha-D-galactofuranose; D-Tagatose 1,6-bisphosphate; Lactose 6'-phosphate; Melibiitol; Epimelibiose; 3-beta-D-Galactosyl-sn-glycerol; Melibiose; D-Gal alpha 1->6D-Gal alpha 1->6D-Glucose; Galactan; Galactitol 1-phosphate; N-Acetyl-D-galactosamine 6-phosphate; D-Galactosamine 6-phosphate

Modules complete in this genome
  Galactose degradation, Leloir pathway, galactose => alpha-D-glucose-1P (M00632)
  UDP-Gal biosynthesis, Gal => UDP-Gal (M00554)

Related pathways
  Glycolysis / Gluconeogenesis; Pentose phosphate pathway; Pentose and glucuronate interconversions; Fructose and mannose metabolism; Amino sugar and nucleotide sugar metabolism
